Cardiolipin Biosynthesis CL(20:3(11Z,14Z,17Z)/18:0/14:0/20:4(5Z,8Z,11Z,14Z)) (SMP0238356)

Organism: Homo sapiens
Category: Metabolite Pathway / Metabolic

Reactions among these elements
1. Dihydroxyacetone phosphate + NADH => Glycerol 3-phosphate + NAD; catalysed by Glycerol-3-phosphate dehydrogenase [NAD(+)], cytoplasmic (GPD1)

Proteins
Glycerol-3-phosphate dehydrogenase [NAD(+)], cytoplasmic (GPD1, P21695); 1-Acyl-sn-glycerol-3-phosphate acyltransferase epsilon (AGPAT5, Q9NUQ2); Phosphatidate cytidylyltransferase 2 (CDS2, O95674); CDP-diacylglycerol--glycerol-3-phosphate 3-phosphatidyltransferase, mitochondrial (PGS1, Q32NB8); Phosphatidylglycerophosphatase and protein-tyrosine phosphatase 1 (PTPMT1, Q8WUK0); Cardiolipin synthase (CRLS1, Q9UJA2); Glycerol-3-phosphate acyltransferase

Genes in the diagram
GPAM

Metabolites
CDP-DG(14:0/20:4(5Z,8Z,11Z,14Z)); Coenzyme A; Cytidine monophosphate; Cytidine triphosphate; Dihydroxyacetone phosphate; Eicosatrienoyl-CoA; Glycerol 3-phosphate; Hydrogen Ion; NAD; NADH; PG(16:0/16:0); Phosphate; Pyrophosphate; Stearoyl-CoA; Water

Summary
Cardiolipin (CL) is an important component of the inner mitochondrial membrane where it constitutes about 20% of the total lipid composition. It is essential for the optimal function of numerous enzymes that are involved in mitochondrial energy metabolism (Wikipedia). Cardiolipin biosynthesis occurs mainly in the mitochondria, but there also exists an alternative synthesis route for CDP-diacylglycerol that takes place in the endoplasmic reticulum. This second route may supplement this pathway. All membrane-localized enzymes are coloured dark green in the image. First, dihydroxyacetone phosphate (or glycerone phosphate) from glycolysis is used by the cytosolic enzyme glycerol-3-phosphate dehydrogenase [NAD(+)] to synthesize sn-glycerol 3-phosphate. Second, the mitochondrial outer membrane enzyme glycerol-3-phosphate acyltransferase esterifies an acyl-group to the sn-1 position of sn-glycerol 3-phosphate to form 1-acyl-sn-glycerol 3-phosphate (lysophosphatidic acid or LPA). Third, the enzyme 1-acyl-sn-glycerol-3-phosphate acyltransferase converts LPA into phosphatidic acid (PA or 1,2-diacyl-sn-glycerol 3-phosphate) by esterifying an acyl-group to the sn-2 position of the glycerol backbone. PA is then transferred to the inner mitochondrial membrane to continue cardiolipin synthesis. Fourth, magnesium-dependent phosphatidate cytidylyltransferase catalyzes the conversion of PA into CDP-diacylglycerol. Fifth, CDP-diacylglycerol--glycerol-3-phosphate 3-phosphatidyltransferase synthesizes phosphatidylglycerophosphate (PGP). Sixth, phosphatidylglycerophosphatase and protein-tyrosine phosphatase dephosphorylates PGP to form phosphatidylglycerol (PG). Last, cardiolipin synthase catalyzes the synthesis of cardiolipin by transferring a phosphatidyl group from a second CDP-diacylglycerol to PG. It requires a divalent metal cation cofactor.

References
PMID 16678169, PMID 21173190, PMID 22409430, PMID 18238778, PMID 16460752, PMID 24549054, PMID 7772607, PMID 14702039, PMID 17974005